One subsystem of Lactobacillus paracasei strain 525_LPAR (Tjmoutinho/Lactobacillus), a genome-scale metabolic model of Lacticaseibacillus paracasei: 4 reactions and 2 genes.
The model file names no subsystems; reactions are grouped by the subsystem or pathway that their identifiers have in BiGG, VMH, KEGG or MetaCyc, so a group may be only a fragment of its pathway.

1. 5,6,7,8-tetrahydrobiopterin:NAD+ oxidoreductase, EC 1.5.1.34, 1.6.99.7
   NADH + H+ + Dihydrobiopterin ⇌ NAD + Tetrahydrobiopterin  (cytosol)
   Genes: 1597_._26_._peg_._1706

2. 5,6,7,8-tetrahydrobiopterin:NADP+ oxidoreductase, EC 1.5.1.34
   NADPH + H+ + Dihydrobiopterin ⇌ NADP + Tetrahydrobiopterin  (cytosol)
   Genes: 1597_._26_._peg_._1706

3. 7,8-dihydropteroate:L-glutamate ligase (ADP-forming), EC 6.3.2.12, 6.3.2.17
   ATP + L-Glutamate + Dihydropteroate → ADP + Phosphate + H+ + Dihydrofolate  (cytosol)
   Genes: 1597_._26_._peg_._3188 and 1597_._26_._peg_._3188

4. Tetrahydrofolate:L-glutamate gamma-ligase (ADP-forming), EC 6.3.2.17
   ATP + L-Glutamate + Tetrahydrofolate → ADP + Phosphate + H+ + THF-L-glutamate  (cytosol)
   Genes: 1597_._26_._peg_._3188 and 1597_._26_._peg_._3188

Subsystem: Folate biosynthesis